Pentose phosphate pathway in Bifidobacteriaceae bacterium NR026
Subsystem of 2026098.4 (emmamglass/Gardnerella_Pangenome), a genome-scale metabolic model of Bifidobacteriaceae bacterium NR026. It holds 13 reactions and 16 genes.
The model file names no subsystems; reactions are grouped by the subsystem or pathway that their identifiers have in BiGG, VMH, KEGG or MetaCyc, so a group may be only a fragment of its pathway.
Identifiers like phau:PH4a_17015 are KEGG genes, often of other species, which seem to stand in for this genome's matching genes.

reaction | equation | compartment | EC | gene rule | PMID
rxn33469_c: Ribokinase | D-Ribose + ATP <-> ribose-5-phosphate + ADP + H+ | cytosol | 2.7.1.15 | phau:PH4a_17015 or gvh:HMPREF9231_0377 | -
rxn38273_c: 5-phosphoribose pyrophosphorylase | ATP + ribose-5-phosphate <-> AMP + H+ + PRPP | cytosol | 2.7.6.1 | gvh:HMPREF9231_0378 or gvg:HMPREF0421_20861 | -
rxn38284_c: 5-phosphoribose isomerase | ribose-5-phosphate <-> D-Ribulose5-phosphate | cytosol | 5.3.1.6 | gvh:HMPREF9231_1170 | -
rxn38009_c: Phosphogluconate Dehydrogenase (Decarboxylating) | 6-Phospho-D-gluconate + NADP <-> D-Ribulose5-phosphate + NADPH + CO2 | cytosol | 1.1.1.351, 1.1.1.44 | snu:SPNA45_01674 or gvg:HMPREF0421_21329 | -
rxn28146_c: Erythrose-4-Phosphate Epimerase | D-Ribulose5-phosphate <-> D-Xylulose5-phosphate | cytosol | 5.1.3.1 | gvg:HMPREF0421_20813 | -
rxn01187_c: D-Xylulose 5-Phosphate D-Glyceraldehyde-3-Phosphate-Lyase (Adding Phosphate; Acetyl-Phosphate-Forming) | D-Xylulose5-phosphate + Phosphate -> H2O + Glyceraldehyde3-phosphate + Acetylphosphate | cytosol | 4.1.2.22, 4.1.2.9 | gvg:HMPREF0421_20576 | -
rxn34273_c: Transketolase | D-Xylulose5-phosphate + alpha-D-Ribose 5-phosphate <-> Sedoheptulose7-phosphate + Glyceraldehyde3-phosphate | cytosol | 2.2.1.1 | gva:HMPREF0424_0902 or apv:Apar_0129 | -
rxn27536_c: D-Fructose 6-phosphate:D-glyceraldehyde-3-phosphate glycolaldehyde transferase | D-Xylulose5-phosphate + D-Erythrose4-phosphate <-> Glyceraldehyde3-phosphate + 6-O-phosphonato-beta-D-fructofuranose | cytosol | 2.2.1.1 | gva:HMPREF0424_0902 or apv:Apar_0129 | -
rxn33318_c: Transaldolase | Glyceraldehyde3-phosphate + Sedoheptulose7-phosphate <-> D-fructose-6-phosphate + D-Erythrose4-phosphate | cytosol | 2.2.1.2 | gvg:HMPREF0421_20790 | -
rxn01987_c: Deoxyribokinase | deoxyribose-5-phosphate + ADP + H+ <-> Thyminose + ATP | cytosol | 2.7.1.15 | phau:PH4a_17015 or gvh:HMPREF9231_0377 | -
rxn34262_c: Phosphoglucomutase | Ribose 1-phosphate <-> alpha-D-Ribose 5-phosphate | cytosol | 5.4.2.2, 5.4.2.7 | gva:HMPREF0424_0298 or stur:STURON_00823 | -
rxn38115_c: 6-phosphoglucose dehydrogenase | beta-D-Glucose 6-phosphate + NADP <-> 6-phospho-D-glucono-1-5-lactone + NADPH + H+ | cytosol | 1.1.1.49 | gvg:HMPREF0421_21326 | -
rxn19018_c: 6-Phosphogluconolactonase | H2O + 6-phospho-D-glucono-1-5-lactone <-> H+ + 6-Phospho-D-gluconate | cytosol | 3.1.1.31 | gvg:HMPREF0421_21328 | -

Genes: snu:SPNA45_01674, gvg:HMPREF0421_21329, phau:PH4a_17015, gvh:HMPREF9231_0377, gvg:HMPREF0421_20576, gva:HMPREF0424_0298, stur:STURON_00823, gvg:HMPREF0421_20813, gvg:HMPREF0421_21326, gvh:HMPREF9231_0378, gvg:HMPREF0421_20861, gva:HMPREF0424_0902, apv:Apar_0129, gvg:HMPREF0421_21328, gvh:HMPREF9231_1170, gvg:HMPREF0421_20790